One subsystem of AGORA2 Lactobacillus equicursoris DSM 19284, a genome-scale metabolic model of Lactobacillus equicursoris DSM 19284, version 2.01: 4 reactions and 2 genes.
Reactions are grouped by the subsystem they have in other AGORA2 strains.

- H2O + Melibiose => D-Galactose + D-glucose in the cytoplasm. a-galactosidase (melibiose) (EC 3.2.1.22), encoded by BN147_RS08940.
- H2O + Stachyose <=> D-Galactose + Raffinose in the cytoplasm. a-galactosidase (stachyose) (EC 3.2.1.22), encoded by BN147_RS08940.
- H2O + Raffinose => D-Galactose + Sucrose in the cytoplasm. Raffinose galactohydrolase (EC 3.2.1.22), encoded by BN147_RS08940.
- H2O + Sucrose => D-Fructose + D-glucose in the cytoplasm. sucrose hydrolyzing enzyme (EC 3.2.1.26), encoded by BN147_RS08350.

Subsystem: Plant polysaccharide degradation